Pathway: Microbial metabolism in diverse environments - Methylobacterium sp. CLZ (part 2 of 2)
KEGG pathway mecl01120
Organism: Methylobacterium sp. CLZ (Prokaryotes > Bacteria > Alphaproteobacteria > Methylobacterium)
Projected from a reference pathway through KEGG orthologs, so not all of it need apply to this organism.
Only part of this genome's gene assignments is listed here.

Further reactions:
* Glycolate <=> Glyoxylate. Glycolate + Oxygen <=> Glyoxylate + Hydrogen peroxide (R00475, EC 1.1.3.15). Catalysed by glycolate dehydrogenase FAD-linked subunit: CLZ_03930; glycolate dehydrogenase FAD-binding subunit: glcE (CLZ_24020); glycolate dehydrogenase iron-sulfur subunit: CLZ_14510.
* Glycolate <=> Glyoxylate. Glycolate + Acceptor <=> Glyoxylate + Reduced acceptor (R00476, EC 1.1.99.14). Catalysed by glycolate dehydrogenase FAD-linked subunit: CLZ_03930; glycolate dehydrogenase FAD-binding subunit: glcE; glycolate dehydrogenase iron-sulfur subunit: CLZ_14510.
* Glycolate <=> Glyoxylate. Glycolate + NAD+ <=> Glyoxylate + NADH + H+ (R00717, EC 1.1.1.29). Catalysed by glycerate dehydrogenase: CLZ_08115.
* Pyruvate <=> Phosphoenolpyruvate. ATP + Pyruvate <=> ADP + Phosphoenolpyruvate (R00200, EC 2.7.1.40). Catalysed by pyruvate kinase: pyk (CLZ_12515).
* Pyruvate <=> Acetyl-CoA. Pyruvate + CoA + NAD+ <=> Acetyl-CoA + CO2 + NADH + H+ (R00209, EC 1.2.1.104). Catalysed by pyruvate dehydrogenase E1 component subunit alpha: pdhA (CLZ_12740); pyruvate dehydrogenase E1 component subunit beta: CLZ_12745; dihydrolipoyl dehydrogenase: CLZ_07350, lpdA (CLZ_12760); pyruvate dehydrogenase E2 component (dihydrolipoyllysine-residue acetyltransferase): CLZ_12755.
* Succinate semialdehyde <=> Succinate. Succinate semialdehyde + NAD+ + H2O <=> Succinate + NADH + H+ (R00713, EC 1.2.1.16). Catalysed by succinate-semialdehyde dehydrogenase / glutarate-semialdehyde dehydrogenase: CLZ_20765.
* Succinate semialdehyde <=> Succinate. Succinate semialdehyde + NADP+ + H2O <=> Succinate + NADPH + H+ (R00714, EC 1.2.1.16, 1.2.1.79). Catalysed by succinate-semialdehyde dehydrogenase / glutarate-semialdehyde dehydrogenase: CLZ_20765.
* (S)-3-Hydroxybutanoyl-CoA <=> Acetoacetyl-CoA. (S)-3-Hydroxybutanoyl-CoA + NADP+ <=> Acetoacetyl-CoA + NADPH + H+ (R01976, EC 1.1.1.157). Catalysed by 3-hydroxybutyryl-CoA dehydrogenase: CLZ_07895.
* L-Glutamate <=> L-Glutamine. 2 L-Glutamate + NADP+ <=> L-Glutamine + 2-Oxoglutarate + NADPH + H+ (R00114, EC 1.4.1.13). Catalysed by glutamate synthase (NADPH) large chain: gltB; glutamate synthase (NADPH) small chain: gltD.
* 2-Oxoglutarate <=> Succinyl-CoA. 2-Oxoglutarate + CoA + NAD+ <=> Succinyl-CoA + CO2 + NADH + H+ (R08549, EC 1.2.1.105). Catalysed by 2-oxoglutarate dehydrogenase E1 component: CLZ_07365; dihydrolipoyl dehydrogenase: CLZ_07350, lpdA; 2-oxoglutarate dehydrogenase E2 component (dihydrolipoamide succinyltransferase): odhB (CLZ_07360).
* 4-Aminobutanoate <=> Succinate semialdehyde. 4-Aminobutanoate + Pyruvate <=> Succinate semialdehyde + L-Alanine (R10178, EC 2.6.1.96). Catalysed by 4-aminobutyrate---pyruvate transaminase: CLZ_13310.
* 5-Aminolevulinate <=> Porphobilinogen. 2 5-Aminolevulinate <=> Porphobilinogen + 2 H2O (R00036, EC 4.2.1.24). Catalysed by porphobilinogen synthase: hemB (CLZ_20970).
* Porphobilinogen <=> Hydroxymethylbilane. 4 Porphobilinogen + H2O <=> Hydroxymethylbilane + 4 Ammonia (R00084, EC 2.5.1.61). Catalysed by hydroxymethylbilane synthase: hemC (CLZ_24330).
* Hydroxymethylbilane <=> Uroporphyrinogen III. Hydroxymethylbilane <=> Uroporphyrinogen III + H2O (R03165, EC 4.2.1.75). Catalysed by uroporphyrinogen-III synthase: CLZ_03195.
* Uroporphyrinogen III <=> Precorrin 2. 2 S-Adenosyl-L-methionine + Uroporphyrinogen III <=> 2 S-Adenosyl-L-homocysteine + Precorrin 2 (R03194, EC 2.1.1.107). Catalysed by uroporphyrin-III C-methyltransferase / precorrin-2 dehydrogenase / sirohydrochlorin ferrochelatase: cobA (CLZ_14875).
* Precorrin 2 <=> Sirohydrochlorin. Precorrin 2 + NAD+ <=> Sirohydrochlorin + NADH + H+ (R03947, EC 1.3.1.76). Catalysed by uroporphyrin-III C-methyltransferase / precorrin-2 dehydrogenase / sirohydrochlorin ferrochelatase: cobA.
* 3-Phospho-D-glycerate <=> 3-Phosphonooxypyruvate. 3-Phospho-D-glycerate + NAD+ <=> 3-Phosphonooxypyruvate + NADH + H+ (R01513, EC 1.1.1.95). Catalysed by D-3-phosphoglycerate dehydrogenase / 2-oxoglutarate reductase: CLZ_02835, serA (CLZ_05510).
* D-Fructose 6-phosphate <=> D-Erythrose 4-phosphate. D-Fructose 6-phosphate + Orthophosphate <=> Acetyl phosphate + D-Erythrose 4-phosphate + H2O (R00761, EC 4.1.2.22). Catalysed by xylulose-5-phosphate/fructose-6-phosphate phosphoketolase: CLZ_02320.
* D-Ribose 5-phosphate <=> 5-Phospho-alpha-D-ribose 1-diphosphate. ATP + D-Ribose 5-phosphate <=> AMP + 5-Phospho-alpha-D-ribose 1-diphosphate (R01049, EC 2.7.6.1). Catalysed by ribose-phosphate pyrophosphokinase: prs (CLZ_19025).
* D-Lysine <=> 6-Amino-2-oxohexanoate. D-Lysine + 2-Oxo acid <=> 6-Amino-2-oxohexanoate + D-Amino acid (R02851, EC 2.6.1.21). Catalysed by D-alanine transaminase: CLZ_04310.
* L-Serine <=> O-Acetyl-L-serine. L-Serine + Acetyl-CoA <=> O-Acetyl-L-serine + CoA (R00586, EC 2.3.1.30). Catalysed by serine O-acetyltransferase: cysE (CLZ_07125), cysE (CLZ_09420).
* Hydrogen sulfide + O-Acetyl-L-serine <=> Acetate + L-Cysteine. O-Acetyl-L-serine + Hydrogen sulfide <=> L-Cysteine + Acetate (R00897, EC 2.5.1.47). Catalysed by cysteine synthase: cysK (CLZ_04190), CLZ_06295.
* L-Serine <=> 5,10-Methylenetetrahydromethanopterin. L-Serine + 5,6,7,8-Tetrahydromethanopterin <=> 5,10-Methylenetetrahydromethanopterin + Glycine + H2O (R09099, EC 2.1.2.1). Catalysed by glycine hydroxymethyltransferase: CLZ_14630.
* 5,10-Methylenetetrahydromethanopterin <=> 5,10-Methenyltetrahydromethanopterin. 5,10-Methylenetetrahydromethanopterin + NADP+ <=> 5,10-Methenyltetrahydromethanopterin + NADPH (R08059, EC 1.5.1.-). Catalysed by methylenetetrahydrofolate/methylenetetrahydromethanopterin dehydrogenase (NADP+): CLZ_08120; methylene-tetrahydromethanopterin dehydrogenase: CLZ_08280.
* alpha-D-Glucose 6-phosphate <=> beta-D-Fructose 6-phosphate (R02740, EC 5.3.1.9). Catalysed by transaldolase / glucose-6-phosphate isomerase: CLZ_22560.
* 4-Maleylacetoacetate <=> 4-Fumarylacetoacetate (R03181, EC 5.2.1.2). Catalysed by maleylacetoacetate isomerase: maiA (CLZ_11965).
* Formate <=> CO2. Formate + NAD+ <=> H+ + CO2 + NADH (R00519, EC 1.17.1.9). Catalysed by formate dehydrogenase beta subunit: CLZ_00850.
* Formylmethanofuran <=> Formate. Formylmethanofuran + H2O <=> Formate + Methanofuran (R08060, EC 1.2.7.12). Catalysed by formylmethanofuran dehydrogenase subunit A: CLZ_08265; formylmethanofuran dehydrogenase subunit C: CLZ_08255.
* Formaldehyde <=> 5,10-Methylenetetrahydromethanopterin. 5,6,7,8-Tetrahydromethanopterin + Formaldehyde <=> 5,10-Methylenetetrahydromethanopterin + H2O (R08058, EC 4.2.1.147). Catalysed by 5,6,7,8-tetrahydromethanopterin hydro-lyase: fae (CLZ_06590), fae (CLZ_08305), CLZ_14470.
* Methylamine <=> N-Methyl-L-glutamate. Methylamine + L-Glutamate <=> Ammonia + N-Methyl-L-glutamate (R01586, EC 2.1.1.21). Catalysed by methylamine---glutamate N-methyltransferase subunit A: CLZ_07310; methylamine---glutamate N-methyltransferase subunit B: CLZ_07305; methylamine---glutamate N-methyltransferase subunit C: CLZ_07300.
* N-Methyl-L-glutamate <=> Formaldehyde. N-Methyl-L-glutamate + Acceptor + H2O <=> L-Glutamate + Formaldehyde + Reduced acceptor (R00609, EC 1.5.99.5). Catalysed by methylglutamate dehydrogenase subunit A: CLZ_07320; methylglutamate dehydrogenase subunit B: CLZ_07325; methylglutamate dehydrogenase subunit C: CLZ_07330; methylglutamate dehydrogenase subunit D: CLZ_07335.
* D-Gluconic acid <=> 6-Phospho-D-gluconate. ATP + D-Gluconic acid <=> ADP + 6-Phospho-D-gluconate (R01737, EC 2.7.1.12). Catalysed by gluconokinase: CLZ_16015.
* L-Aspartate 4-semialdehyde <=> (2S,4S)-4-Hydroxy-2,3,4,5-tetrahydrodipicolinate. L-Aspartate 4-semialdehyde + Pyruvate <=> (2S,4S)-4-Hydroxy-2,3,4,5-tetrahydrodipicolinate + H2O (R10147, EC 4.3.3.7). Catalysed by 4-hydroxy-tetrahydrodipicolinate synthase: CLZ_03015.
* 3-Hydroxypimeloyl-CoA <=> 3-Oxopimeloyl-CoA. 3-Hydroxypimeloyl-CoA + NAD+ <=> 3-Oxopimeloyl-CoA + NADH + H+ (R05305, EC 1.1.1.35). Catalysed by 3-hydroxyacyl-CoA dehydrogenase / enoyl-CoA hydratase / 3-hydroxybutyryl-CoA epimerase: CLZ_14960.
* Xanthine <=> Urate. Xanthine + NAD+ + H2O <=> Urate + NADH + H+ (R02103, EC 1.17.1.4). Catalysed by xanthine dehydrogenase YagS FAD-binding subunit: CLZ_03495.
* Urea <=> HCO3- + Ammonia. Urea + 2 H2O <=> HCO3- + 2 Ammonia (R13420, EC 3.5.1.5). Catalysed by urease subunit alpha: ureC (CLZ_04965), CLZ_05995, ureC (CLZ_13820); urease subunit beta: CLZ_06000; urease subunit gamma: CLZ_06005.
* Ammonia <=> L-Glutamine. ATP + L-Glutamate + Ammonia <=> ADP + Orthophosphate + L-Glutamine (R00253, EC 6.3.1.2). Catalysed by glutamine synthetase: CLZ_10790, glnA (CLZ_10795).
* Acrylic acid <=> Acrylamide. Acrylic acid + Ammonia <=> Acrylamide + H2O (R05551, EC 3.5.1.4). Catalysed by amidase: CLZ_15570.
* 3'-Phosphoadenylyl sulfate <=> Adenylyl sulfate. 3'-Phosphoadenylyl sulfate + H2O <=> Adenylyl sulfate + Orthophosphate (R00508, EC 3.1.3.7). Catalysed by 3'(2'), 5'-bisphosphate nucleotidase: CLZ_07975.
* Sulfite <=> Sulfate. Sulfite + H2O + 2 Ferricytochrome c <=> Sulfate + 2 Ferrocytochrome c + 2 H+ (R00528, EC 1.8.2.1). Catalysed by sulfite dehydrogenase (cytochrome) subunit A: CLZ_24665.
* O-Succinyl-L-homoserine + Hydrogen sulfide <=> L-Homocysteine + Succinate (R01288, EC 2.5.1.48). Catalysed by cystathionine gamma-synthase: CLZ_13055.
* Thiosulfate <=> Sulfite. Thiosulfate + Cyanide ion <=> Sulfite + Thiocyanate (R01931, EC 2.8.1.1). Catalysed by thiosulfate/3-mercaptopyruvate sulfurtransferase: CLZ_06605, sseA (CLZ_11700).
* D-Glucose 1-phosphate <=> UDP-glucose. UTP + D-Glucose 1-phosphate <=> Diphosphate + UDP-glucose (R00289, EC 2.7.7.9). Catalysed by UTP--glucose-1-phosphate uridylyltransferase: galU (CLZ_15105).
* O-Phospho-L-serine <=> L-Serine. O-Phospho-L-serine + H2O <=> L-Serine + Orthophosphate (R00582, EC 3.1.3.3). Catalysed by phosphoserine phosphatase: serB (CLZ_12050).
* (R)-Lactate <=> Pyruvate. (R)-Lactate + NAD+ <=> Pyruvate + NADH + H+ (R00704, EC 1.1.1.28). Catalysed by D-lactate dehydrogenase: CLZ_21545.
* D-Fructose 1-phosphate <=> Glycerone phosphate. D-Fructose 1-phosphate <=> Glycerone phosphate + D-Glyceraldehyde (R02568, EC 4.1.2.13). Catalysed by fructose-bisphosphate aldolase, class II: CLZ_10755.
* alpha-D-Glucose <=> beta-D-Glucose (R01602, EC 5.1.3.3). Catalysed by aldose 1-epimerase: CLZ_13145.
* beta-D-Glucose <=> D-Glucono-1,5-lactone. beta-D-Glucose + NAD+ <=> D-Glucono-1,5-lactone + NADH + H+ (R01520, EC 1.1.1.47). Catalysed by glucose 1-dehydrogenase: CLZ_06980.
* D-Glucono-1,5-lactone <=> D-Gluconic acid. D-Glucono-1,5-lactone + H2O <=> D-Gluconic acid (R01519, EC 3.1.1.17). Catalysed by gluconolactonase: CLZ_02575.
* beta-D-Glucose <=> D-Glucono-1,5-lactone. beta-D-Glucose + NADP+ <=> D-Glucono-1,5-lactone + NADPH + H+ (R01521, EC 1.1.1.47). Catalysed by glucose 1-dehydrogenase: CLZ_06980.
* beta-D-Glucose <=> beta-D-Glucose 6-phosphate. ATP + beta-D-Glucose <=> ADP + beta-D-Glucose 6-phosphate (R01600, EC 2.7.1.2). Catalysed by glucokinase: CLZ_22025.
* alpha-D-Glucose <=> alpha-D-Glucose 6-phosphate. ATP + alpha-D-Glucose <=> ADP + alpha-D-Glucose 6-phosphate (R01786, EC 2.7.1.2). Catalysed by glucokinase: CLZ_22025.
* D-Glucose 1-phosphate <=> alpha-D-Glucose 6-phosphate (R00959, EC 5.4.2.2). Catalysed by phosphoglucomutase: CLZ_13215; phosphomannomutase / phosphoglucomutase: CLZ_20335.
* Benzoyl phosphate <=> Benzoate. Benzoyl phosphate + H2O <=> Benzoate + Orthophosphate (R01421, EC 3.6.1.7). Catalysed by acylphosphatase: CLZ_13730.
* Pyridoxine <=> Pyridoxal. Pyridoxine + NADP+ <=> Pyridoxal + NADPH + H+ (R01708, EC 1.1.1.65). Catalysed by pyridoxine 4-dehydrogenase: CLZ_23535.
* Pyridoxamine <=> Pyridoxal. Pyridoxamine + H2O + Oxygen <=> Pyridoxal + Ammonia + Hydrogen peroxide (R01710, EC 1.4.3.5). Catalysed by pyridoxamine 5'-phosphate oxidase: CLZ_21045, pdxH (CLZ_21240).
* Pyridoxine <=> Pyridoxal. Pyridoxine + Oxygen <=> Pyridoxal + Hydrogen peroxide (R01711, EC 1.4.3.5). Catalysed by pyridoxamine 5'-phosphate oxidase: CLZ_21045, pdxH.
* L-Homoserine <=> O-Phospho-L-homoserine. ATP + L-Homoserine <=> ADP + O-Phospho-L-homoserine (R01771, EC 2.7.1.39). Catalysed by homoserine kinase type II: thrB (CLZ_11735).
* O-Phospho-L-homoserine <=> L-Threonine. O-Phospho-L-homoserine + H2O <=> L-Threonine + Orthophosphate (R01466, EC 4.2.3.1). Catalysed by threonine synthase: CLZ_15020.
* L-Homoserine <=> L-Aspartate 4-semialdehyde. L-Homoserine + NAD+ <=> L-Aspartate 4-semialdehyde + NADH + H+ (R01773, EC 1.1.1.3). Catalysed by homoserine dehydrogenase: CLZ_08725.
* L-Homoserine <=> L-Aspartate 4-semialdehyde. L-Homoserine + NADP+ <=> L-Aspartate 4-semialdehyde + NADPH + H+ (R01775, EC 1.1.1.3). Catalysed by homoserine dehydrogenase: CLZ_08725.
* L-Homoserine <=> O-Succinyl-L-homoserine. Succinyl-CoA + L-Homoserine <=> CoA + O-Succinyl-L-homoserine (R01777, EC 2.3.1.46). Catalysed by homoserine O-acetyltransferase/O-succinyltransferase: CLZ_07050.
* 2,4-Diketo-3-deoxy-L-fuconate <=> (S)-Lactate. 2,4-Diketo-3-deoxy-L-fuconate + H2O <=> (S)-Lactate + Pyruvate (R10691, EC 3.7.1.26). Catalysed by 2,4-didehydro-3-deoxy-L-rhamnonate hydrolase: CLZ_19790.
* epsilon-Caprolactone <=> 6-Hydroxyhexanoic acid. epsilon-Caprolactone + H2O <=> 6-Hydroxyhexanoic acid (R03751, EC 3.1.1.17). Catalysed by gluconolactonase: CLZ_02575.
* N-Succinyl-LL-2,6-diaminoheptanedioate <=> LL-2,6-Diaminoheptanedioate. N-Succinyl-LL-2,6-diaminoheptanedioate + H2O <=> Succinate + LL-2,6-Diaminoheptanedioate (R02734, EC 3.5.1.18). Catalysed by succinyl-diaminopimelate desuccinylase: dapE (CLZ_07440).
* LL-2,6-Diaminoheptanedioate <=> meso-2,6-Diaminoheptanedioate (R02735, EC 5.1.1.7). Catalysed by diaminopimelate epimerase: CLZ_12395.
* meso-2,6-Diaminoheptanedioate <=> L-Lysine. meso-2,6-Diaminoheptanedioate <=> L-Lysine + CO2 (R00451, EC 4.1.1.20). Catalysed by diaminopimelate decarboxylase: lysA (CLZ_08000), CLZ_15830.
* L-Fuculose 1-phosphate <=> (S)-Lactaldehyde + Glycerone phosphate. L-Fuculose 1-phosphate <=> Glycerone phosphate + (S)-Lactaldehyde (R02262, EC 4.1.2.17). Catalysed by L-fuculose-phosphate aldolase: CLZ_23945.
* D-Fructose <=> D-Fructose 1-phosphate. Protein N(pi)-phospho-L-histidine + D-Fructose <=> Protein histidine + D-Fructose 1-phosphate (R03232, EC 2.7.1.202). Catalysed by fructose PTS system EIIBC or EIIC component: CLZ_05235.
* (2E)-5-Methylhexa-2,4-dienoyl-CoA <=> 3-Hydroxy-5-methylhex-4-enoyl-CoA. (2E)-5-Methylhexa-2,4-dienoyl-CoA + H2O <=> 3-Hydroxy-5-methylhex-4-enoyl-CoA (R08093, EC 4.2.1.17). Catalysed by 3-hydroxyacyl-CoA dehydrogenase / enoyl-CoA hydratase / 3-hydroxybutyryl-CoA epimerase: CLZ_14960.
* 3-Hydroxy-5-methylhex-4-enoyl-CoA <=> 5-Methyl-3-oxo-4-hexenoyl-CoA. 3-Hydroxy-5-methylhex-4-enoyl-CoA + NAD+ <=> 5-Methyl-3-oxo-4-hexenoyl-CoA + NADH + H+ (R08094, EC 1.1.1.35). Catalysed by 3-hydroxyacyl-CoA dehydrogenase / enoyl-CoA hydratase / 3-hydroxybutyryl-CoA epimerase: CLZ_14960.
* 4-Hydroxyphenylglyoxylate <=> 4-Hydroxybenzaldehyde. 4-Hydroxyphenylglyoxylate <=> 4-Hydroxybenzaldehyde + CO2 (R02672, EC 4.1.1.7). Catalysed by benzoylformate decarboxylase: CLZ_11390.
* O-Phospho-L-serine <=> 3-Phosphonooxypyruvate. O-Phospho-L-serine + 2-Oxoglutarate <=> 3-Phosphonooxypyruvate + L-Glutamate (R04173, EC 2.6.1.52). Catalysed by phosphoserine aminotransferase: CLZ_02830.
* 2,3,4,5-Tetrahydrodipicolinate <=> (2S,4S)-4-Hydroxy-2,3,4,5-tetrahydrodipicolinate. 2,3,4,5-Tetrahydrodipicolinate + NAD+ + H2O <=> (2S,4S)-4-Hydroxy-2,3,4,5-tetrahydrodipicolinate + NADH + H+ (R04198, EC 1.17.1.8). Catalysed by 4-hydroxy-tetrahydrodipicolinate reductase: CLZ_11295.
* 2,3,4,5-Tetrahydrodipicolinate <=> (2S,4S)-4-Hydroxy-2,3,4,5-tetrahydrodipicolinate. 2,3,4,5-Tetrahydrodipicolinate + NADP+ + H2O <=> (2S,4S)-4-Hydroxy-2,3,4,5-tetrahydrodipicolinate + NADPH + H+ (R04199, EC 1.17.1.8). Catalysed by 4-hydroxy-tetrahydrodipicolinate reductase: CLZ_11295.
* Protoanemonin <=> cis-Acetylacrylate. Protoanemonin + H2O <=> cis-Acetylacrylate (R05510, EC 3.1.1.45). Catalysed by carboxymethylenebutenolidase: CLZ_08155.
* 2,3,4,5-Tetrahydrodipicolinate <=> N-Succinyl-2-L-amino-6-oxoheptanedioate. Succinyl-CoA + 2,3,4,5-Tetrahydrodipicolinate + H2O <=> CoA + N-Succinyl-2-L-amino-6-oxoheptanedioate (R04365, EC 2.3.1.117). Catalysed by 2,3,4,5-tetrahydropyridine-2,6-dicarboxylate N-succinyltransferase: dapD (CLZ_07755).
* N-Succinyl-LL-2,6-diaminoheptanedioate <=> N-Succinyl-2-L-amino-6-oxoheptanedioate. N-Succinyl-LL-2,6-diaminoheptanedioate + 2-Oxoglutarate <=> N-Succinyl-2-L-amino-6-oxoheptanedioate + L-Glutamate (R04475, EC 2.6.1.17). Catalysed by acetylornithine/N-succinyldiaminopimelate aminotransferase: CLZ_20095; N-succinyldiaminopimelate aminotransferase: CLZ_11345.
* cis-4-Carboxymethylenebut-2-en-4-olide <=> 2-Maleylacetate. cis-4-Carboxymethylenebut-2-en-4-olide + H2O <=> 2-Maleylacetate (R03893, EC 3.1.1.45). Catalysed by carboxymethylenebutenolidase: CLZ_08155.
* Chloroacetic acid <=> Glycolate. Chloroacetic acid + H2O <=> Glycolate + Hydrochloric acid (R05287, EC 3.8.1.2). Catalysed by 2-haloacid dehalogenase: CLZ_15210.
* 2-Chloroethanol <=> Chloroacetaldehyde. 2-Chloroethanol + 2 Ferricytochrome cL <=> Chloroacetaldehyde + 2 Ferrocytochrome cL + 2 H+ (R09128, EC 1.1.2.7). Catalysed by methanol dehydrogenase (cytochrome c) subunit 1: CLZ_20460; methanol dehydrogenase (cytochrome c) subunit 2: CLZ_20445.
* Phenylpropanoate <=> cis-3-(Carboxy-ethyl)-3,5-cyclo-hexadiene-1,2-diol. Phenylpropanoate + Oxygen + NADH + H+ <=> cis-3-(Carboxy-ethyl)-3,5-cyclo-hexadiene-1,2-diol + NAD+ (R06782, EC 1.14.12.19). Catalysed by 3-phenylpropionate/trans-cinnamate dioxygenase ferredoxin reductase component: CLZ_04205.
* Lactoyl-CoA <=> (S)-Lactate. Lactoyl-CoA + Acetate <=> (S)-Lactate + Acetyl-CoA (R05508, EC 2.8.3.1). Catalysed by propionate CoA-transferase: CLZ_09260.
* cis-2-Chloro-4-carboxymethylenebut-2-en-1,4-olide <=> 2-Chloromaleylacetate. cis-2-Chloro-4-carboxymethylenebut-2-en-1,4-olide + H2O <=> 2-Chloromaleylacetate (R05511, EC 3.1.1.45). Catalysed by carboxymethylenebutenolidase: CLZ_08155.
* trans-4-Carboxymethylenebut-2-en-4-olide <=> 2-Maleylacetate. trans-4-Carboxymethylenebut-2-en-4-olide + H2O <=> 2-Maleylacetate (R06838, EC 3.1.1.45). Catalysed by carboxymethylenebutenolidase: CLZ_08155.
* Urea-1-carboxylate <=> CO2. Urea-1-carboxylate + H2O <=> 2 CO2 + 2 Ammonia (R00005, EC 3.5.1.54). Catalysed by allophanate hydrolase: atzF (CLZ_21930).
* 2,5-Dichloro-carboxymethylenebut-2-en-4-olide <=> 2,5-Dichloro-4-oxohex-2-enedioate. 2,5-Dichloro-carboxymethylenebut-2-en-4-olide + H2O <=> 2,5-Dichloro-4-oxohex-2-enedioate (R06835, EC 3.1.1.45). Catalysed by carboxymethylenebutenolidase: CLZ_08155.
* 2-Phenylacetamide <=> Phenylacetic acid. 2-Phenylacetamide + H2O <=> Phenylacetic acid + Ammonia (R02540, EC 3.5.1.4). Catalysed by amidase: CLZ_15570.
* alpha-Oxo-benzeneacetic acid <=> Benzaldehyde. alpha-Oxo-benzeneacetic acid <=> Benzaldehyde + CO2 (R01764, EC 4.1.1.7). Catalysed by benzoylformate decarboxylase: CLZ_11390.
* Benzamide <=> Benzoate. Benzamide + H2O <=> Benzoate + Ammonia (R05590, EC 3.5.1.4). Catalysed by amidase: CLZ_15570.
* Links (R)-(+)-Citronellal and Citronellate. (R)-(+)-Citronellal + NAD+ + H2O <=> Citronellate + NADH + H+ (R08087, EC 1.2.1.-). Catalysed by citronellol/citronellal dehydrogenase: CLZ_17430.
* Links (S)-(-)-Citronellal and Citronellate. (S)-(-)-Citronellal + NAD+ + H2O <=> Citronellate + NADH + H+ (R08096, EC 1.2.1.-). Catalysed by citronellol/citronellal dehydrogenase: CLZ_17430.
* 5-Fluoromuconolactone <=> 2-Maleylacetate. 5-Fluoromuconolactone + H2O <=> 2-Maleylacetate + Hydrofluoric acid (R08120, EC 3.1.1.45). Catalysed by carboxymethylenebutenolidase: CLZ_08155.
* 4-Fluoromuconolactone <=> 2-Maleylacetate. 4-Fluoromuconolactone + H2O <=> 2-Maleylacetate + Hydrofluoric acid (R08121, EC 3.1.1.45). Catalysed by carboxymethylenebutenolidase: CLZ_08155.
* Ethanol <=> Acetaldehyde. Ethanol + 2 Ferricytochrome cL <=> Acetaldehyde + 2 Ferrocytochrome cL + 2 H+ (R09127, EC 1.1.2.7). Catalysed by methanol dehydrogenase (cytochrome c) subunit 1: CLZ_20460; methanol dehydrogenase (cytochrome c) subunit 2: CLZ_20445.
* 2,3,5-Trichlorodienelactone <=> 2,3,5-Trichloromaleylacetate. 2,3,5-Trichlorodienelactone + H2O <=> 2,3,5-Trichloromaleylacetate (R09136, EC 3.1.1.45). Catalysed by carboxymethylenebutenolidase: CLZ_08155.
* 3-Chloro-2-methyldienelactone <=> 3-Chloro-2-methylmaleylacetate. 3-Chloro-2-methyldienelactone + H2O <=> 3-Chloro-2-methylmaleylacetate (R09220, EC 3.1.1.45). Catalysed by carboxymethylenebutenolidase: CLZ_08155.
* 2-Chloro-5-methyl-cis-dienelactone <=> 2-Chloro-5-methylmaleylacetate. 2-Chloro-5-methyl-cis-dienelactone + H2O <=> 2-Chloro-5-methylmaleylacetate (R09222, EC 3.1.1.45). Catalysed by carboxymethylenebutenolidase: CLZ_08155.
* Links beta-Citronellol and (R)-(+)-Citronellal. beta-Citronellol + NAD+ <=> (R)-(+)-Citronellal + NADH + H+ (R10125, EC 1.1.1.-). Catalysed by citronellol/citronellal dehydrogenase: CLZ_17430.
* Links (-)-Citronellol and (S)-(-)-Citronellal. (-)-Citronellol + NAD+ <=> (S)-(-)-Citronellal + NADH + H+ (R10126, EC 1.1.1.-). Catalysed by citronellol/citronellal dehydrogenase: CLZ_17430.
* Methanesulfonic acid <=> Sulfite. Methanesulfonic acid + Reduced FMN + Oxygen <=> FMN + Sulfite + H2O + Formaldehyde (R10206, EC 1.14.14.34, 1.14.14.5). Catalysed by FMN reductase: msuE (CLZ_15725); alkanesulfonate monooxygenase: ssuD (CLZ_15745), CLZ_16845.
* Oxamate <=> Ammonia + Oxalate. Oxamate + H2O <=> Oxalate + Ammonia (R11617, EC 3.5.1.126). Catalysed by oxamate amidohydrolase: CLZ_04545, ggt (CLZ_21535).

Other genes on the map:
* CLZ_22380: ferredoxin, 2Fe-2S [K04755]
* CLZ_20430: mxaA protein [K16256]
* CLZ_20425: mxaC protein [K16257]
* CLZ_20420: mxaK protein [K16258]
* CLZ_20415: mxaL protein [K16259]
* sfnG (CLZ_17585): dimethylsulfone monooxygenase [K17228; EC 1.14.14.35]
* CLZ_23520: 3-oxoadipate:acetyl-CoA acetyltransferase [K27848; EC 2.3.1.318]

Modules complete in this genome:
* Formaldehyde assimilation, serine pathway (M00346)
* Pentose phosphate pathway (Pentose phosphate cycle) (M00004)
* Pentose phosphate pathway, oxidative phase, glucose-6P => ribulose-5P (M00006)
* Pentose phosphate pathway, non-oxidative phase, fructose-6P => ribose-5P (M00007)
* Entner-Doudoroff pathway, glucose-6P => glyceraldehyde-3P + pyruvate (M00008)
* Assimilatory sulfate reduction, sulfate => H2S (M00176)
* Assimilatory nitrate reduction, nitrate => ammonia (M00531)
* Sulfur oxidation, SOX system, thiosulfate => sulfate (M00595)
* Phosphate acetyltransferase-acetate kinase pathway, acetyl-CoA => acetate (M00579)
* CAM (Crassulacean acid metabolism), dark (M00168)
* CAM (Crassulacean acid metabolism), light (M00169)
